Fatty acid elongation in Lactobacillus delbrueckii
Subsystem of Lactobacillus_delbrueckii_subsp__bulgaricus_ATCC_11842_SEED_model (Waschina/gapseqEval), a genome-scale metabolic model of Lactobacillus delbrueckii. It holds 6 reactions and 1 gene.
The model file names no subsystems; reactions are grouped by the subsystem or pathway that their identifiers have in BiGG, VMH, KEGG or MetaCyc, so a group may be only a fragment of its pathway.

1. Hexanoyl-CoA:acetyl-CoA C-acyltransferase (rxn03248_c0), EC 2.3.1.16
   Acetyl-CoA + Hexanoyl-CoA ⇌ CoA + 3-Oxooctanoyl-CoA  (cytosol_0)
   Genes: fig|390333.7.peg.812

2. Octanoyl-CoA:acetyl-CoA C-acyltransferase (rxn02680_c0), EC 2.3.1.16
   Acetyl-CoA + Octanoyl-CoA ⇌ CoA + 3-Oxodecanoyl-CoA  (cytosol_0)
   Genes: fig|390333.7.peg.812

3. myristoyl-CoA:acetylCoA C-myristoyltransferase (rxn02804_c0), EC 2.3.1.155, 2.3.1.16
   Acetyl-CoA + Myristoyl-CoA ⇌ CoA + 3-Oxopalmitoyl-CoA  (cytosol_0)
   Genes: fig|390333.7.peg.812

4. Decanoyl-CoA:acetyl-CoA C-acyltransferase (rxn03243_c0), EC 2.3.1.16
   Acetyl-CoA + Decanoyl-CoA ⇌ CoA + 3-Oxododecanoyl-CoA  (cytosol_0)
   Genes: fig|390333.7.peg.812

5. butanoyl CoA acetyl CoA C butanoyltransferase (rxn00874_c0), EC 2.3.1.16, 2.3.1.9
   Acetyl-CoA + Butyryl-CoA ⇌ CoA + 3-Oxohexanoyl-CoA  (cytosol_0)
   Genes: fig|390333.7.peg.812 or fig|390333.7.peg.812

6. Lauroyl-CoA:acetyl-CoA C-acyltransferase (rxn06510_c0), EC 2.3.1.16
   Acetyl-CoA + Lauroyl-CoA ⇌ CoA + 3-Oxotetradecanoyl-CoA  (cytosol_0)
   Genes: fig|390333.7.peg.812